One subsystem of Slophii42_110 (maureencarey/paradigm), a genome-scale metabolic model of an organism or community that the file does not name: 11 reactions and 13 genes.
The model file names no subsystems; reactions are grouped by the subsystem or pathway that their identifiers have in BiGG, VMH, KEGG or MetaCyc, so a group may be only a fragment of its pathway.

- ATP + Coenzyme A + Propionate (n-C3:0) -> ADP + Phosphate + Propanoyl-CoA in the cytosol. Acetate-CoA ligase (ADP-forming) (EC 6.2.1.13), encoded by SLOPH_99-t26_1-p1.
- D Arabinose -> D-Ribulose in the cytosol. L-fucose isomerase (EC 5.3.1.3), encoded by SLOPH_284-t26_1-p1.
- Glycerol 3-phosphate + Nicotinamide adenine dinucleotide phosphate -> Dihydroxyacetone phosphate + H+ + Nicotinamide adenine dinucleotide phosphate - reduced in the cytosol. Glycerol-3-phosphate dehydrogenase (NADP) (EC 1.1.1.94), encoded by SLOPH_1386-t26_1-p1.
- ATP + D-Tagatose 6-phosphate -> ADP + H+ + D-Tagatose 1,6-biphosphate in the cytosol. Phosphofructokinase (EC 2.7.1.56, 2.7.1.11, 2.7.1.144), encoded by (SLOPH_1429-t26_1-p1 and SLOPH_1429-t26_1-p1) or SLOPH_1429-t26_1-p1.
- 2,5-diketo-D-gluconate + H+ + Nicotinamide adenine dinucleotide phosphate - reduced -> 2-Dehydro-L-gulonate + Nicotinamide adenine dinucleotide phosphate in the cytosol. 2,5-diketo-D-gluconate reductase, encoded by SLOPH_120-t26_1-p1 or SLOPH_121-t26_1-p1 or SLOPH_2170-t26_1-p1.
- D-Glyceraldehyde + H+ + Nicotinamide adenine dinucleotide - reduced -> Glycerol + Nicotinamide adenine dinucleotide in the cytosol. Alcohol dehydrogenase (glycerol) (EC 1.1.1.72, 1.1.1.21), encoded by SLOPH_2170-t26_1-p1.
- D-Glucose 1-phosphate -> D-Glucose 6-phosphate in the cytosol. Phosphoglucomutase (EC 5.4.2.8, 5.4.2.2, 5.4.2.5), encoded by SLOPH_1438-t26_1-p1 or SLOPH_2332-t26_1-p1.
- D-Glucose 6-phosphate + UDPglucose -> H+ + Alpha,alpha'-Trehalose 6-phosphate + UDP in the cytosol. Alpha,alpha-trehalose-phosphate synthase (UDP-forming) (EC 2.4.1.15), encoded by (SLOPH_1995-t26_1-p1 and SLOPH_2338-t26_1-p1) or SLOPH_2338-t26_1-p1.
- H2O + Alpha,alpha'-Trehalose 6-phosphate -> Phosphate + Trehalose in the cytosol. Trehalose-phosphatase (EC 3.1.3.12), encoded by (SLOPH_1995-t26_1-p1 and SLOPH_2338-t26_1-p1) or SLOPH_1995-t26_1-p1.
- H2O + Trehalose -> 2 D-Glucose in the cytosol. Alpha,alpha-trehalase (EC 3.2.1.28), no gene assigned.
- D-Mannose 1-phosphate -> D-Mannose 6-phosphate in the cytosol. Phosphomannomutase (EC 5.4.2.8), encoded by SLOPH_1448-t26_1-p1 or SLOPH_2271-t26_1-p1.

Genes: SLOPH_99-t26_1-p1, SLOPH_284-t26_1-p1, SLOPH_1386-t26_1-p1, SLOPH_1429-t26_1-p1, SLOPH_1995-t26_1-p1, SLOPH_2338-t26_1-p1, SLOPH_120-t26_1-p1, SLOPH_121-t26_1-p1, SLOPH_2170-t26_1-p1, SLOPH_1438-t26_1-p1, SLOPH_2332-t26_1-p1, SLOPH_1448-t26_1-p1, SLOPH_2271-t26_1-p1

Subsystem: Alternate Carbon Metabolism